One subsystem of Path2Models BMID000000141489, a genome-scale metabolic model of Paenibacillus mucilaginosus 3016: 8 reactions and 15 genes.
The model assigns no subsystems; reactions are grouped by the KEGG pathway of their KEGG reaction, so a group may be only a fragment of its pathway. Arrows are two-way because the pipeline did not curate directions.

1. ATP:D-glucose 6-phosphotransferase, EC 2.7.1.1, 2.7.1.2
   H(+) + beta-D-glucose 6-phosphate(2-) + ADP <=> ATP + D-glucopyranose  (intracellular)
   Genes: PM3016_1814 or PM3016_188 or PM3016_5834
   KEGG R00299

2. 1D-myo-Inositol 3-phosphate phosphohydrolase, EC 3.1.3.25
   H2O + 1D-myo-inositol 3-phosphate(2-) <=> myo-inositol + phosphate  (intracellular)
   Genes: PM3016_2243 or PM3016_2862 or PM3016_497
   KEGG R01187

3. myo-Inositol:NAD+ 2-oxidoreductase, EC 1.1.1.18
   H(+) + NADH(2-) + 2,4,6/3,5-pentahydroxycyclohexanone <=> myo-inositol + NAD(+)  (intracellular)
   Genes: PM3016_2228 or PM3016_5730
   KEGG R01183

4. dTDP-6-deoxy-L-talose:NADP+ 4-oxidoreductase, EC 1.1.1.133, 1.1.1.134
   H(+) + dTDP-4-dehydro-6-deoxy-L-mannose(2-) + NADPH <=> NADP(+) + dTDP-6-deoxy-beta-L-mannose  (intracellular)
   Genes: PM3016_555
   KEGG R02776, R02777

5. dTDP-4-dehydro-6-deoxy-D-glucose 3,5-epimerase, EC 5.1.3.13
   dTDP-4-dehydro-6-deoxy-L-mannose(2-) <=> dTDP-4-dehydro-6-deoxy-alpha-D-glucose  (intracellular)
   Genes: PM3016_553 or PM3016_6151
   KEGG R06514

6. dTDPglucose 4,6-hydro-lyase, EC 4.2.1.46
   H2O + dTDP-4-dehydro-6-deoxy-alpha-D-glucose <=> dTDP-alpha-D-glucose  (intracellular)
   Genes: PM3016_554
   KEGG R06513

7. dTTP:alpha-D-glucose-1-phosphate thymidylyltransferase, EC 2.7.7.24, 2.7.7.33
   H(+) + diphosphate(3-) + dTDP-alpha-D-glucose <=> H(+) + dTTP(3-) + alpha-D-glucose 1-phosphate(2-)  (intracellular)
   Genes: PM3016_546 or PM3016_6154
   KEGG R02328

8. alpha-D-Glucose 1-phosphate 1,6-phosphomutase, EC 5.4.2.2, 5.4.2.5
   beta-D-glucose 6-phosphate(2-) <=> alpha-D-glucose 1-phosphate(2-)  (intracellular)
   Genes: PM3016_78
   KEGG R08639

Genes: PM3016_1814, PM3016_188, PM3016_5834, PM3016_2243, PM3016_2862, PM3016_497, PM3016_555, PM3016_553, PM3016_6151, PM3016_554, PM3016_546, PM3016_6154, PM3016_78, PM3016_2228, PM3016_5730

Subsystem: Streptomycin biosynthesis